Biotin metabolism in Methylococcus capsulatus str. Bath
Subsystem of Methylococcus capsulatus str. Bath (ModelSEED/ProjectNotebooks), a genome-scale metabolic model of Methylococcus capsulatus str. Bath. It holds 4 reactions and 4 genes.
The model file names no subsystems; reactions are grouped by the subsystem or pathway that their identifiers have in BiGG, VMH, KEGG or MetaCyc, so a group may be only a fragment of its pathway.

1. Biotin:CoA ligase (AMP-forming), EC 6.2.1.11, 6.3.4.10, 6.3.4.11
   Biotinyl-5-AMP + PPi -> ATP + H+ + BIOT  (cytosol)
   Genes: peg_1530

2. 6-Carboxyhexanoyl-CoA:L-alanine C-carboxyhexanoyltransferase, EC 2.3.1.47
   H+ + Pimeloyl-CoA + L-Alanine -> 8-Amino-7-oxononanoate + CO2 + CoA  (cytosol)
   Genes: peg_230

3. S-Adenosyl-L-methionine:8-amino-7-oxononanoate aminotransferase, EC 2.6.1.62
   S-Adenosyl-L-methionine + 8-Amino-7-oxononanoate <-> S-Adenosyl-4-methylthio-2-oxobutanoate + 7-8-Diaminononanoate  (cytosol)
   Genes: peg_139

4. 7,8-Diaminononanoate:carbon-dioxide cyclo-ligase, EC 6.3.3.3
   ATP + CO2 + 7-8-Diaminononanoate -> ADP + 3 H+ + Dethiobiotin + Phosphate  (cytosol)
   Genes: peg_233